Cardiolipin Biosynthesis CL(12:0(3-OH)/12:0/12:0(3-OH)/12:0) (SMP0672906)

Organism: Escherichia coli O157:H7
Category: Metabolite Pathway / Metabolic

Description:
Phospholipids are membrane components in E. coli. The major phospholipids of E. coli are phosphatidylethanolamine, phosphatidylglycerol, and cardiolipin. All phospholipids contain sn-glycerol-3-phosphate esterified with fatty acids at the sn-1 and sn-2 positions. The reaction starts from a glycerone phosphate (dihydroxyacetone phosphate) produced in glycolysis. The glycerone phosphate is transformed into an sn-glycerol 3-phosphate (glycerol 3 phosphate) by NADPH-driven glycerol-3-phosphate dehydrogenase. sn-Glycerol 3-phosphate is transformed to a 1-acyl-sn-glycerol 3-phosphate (lysophosphatidic acid). This can be achieved by an sn-glycerol-3-phosphate acyltransferase that interacts either with a long-chain acyl-CoA or with an acyl-[acp]. The 1-acyl-sn-glycerol 3-phosphate is transformed into a 1,2-diacyl-sn-glycerol 3-phosphate (phosphatidic acid) through a 1-acylglycerol-3-phosphate O-acyltransferase. This compound is then converted into a CPD-diacylglycerol through a CTP phosphatidate cytididyltransferase. CPD-diacylglycerol can be transformed either into an L-1-phosphatidylserine or an L-1-phosphatidylglycerol-phosphate through a phosphatidylserine synthase or a phosphatidylglycerophosphate synthase, respectively. The L-1-phosphatidylserine transforms into L-1-phosphatidylethanolamine through a phosphatidylserine decarboxylase. On the other hand, L-1-phosphatidylglycerol-phosphate gets transformed into an L-1-phosphatidyl-glycerol through a phosphatidylglycerophosphatase. These 2 products combine to produce a cardiolipin and an ethanolamine. The L-1 phosphatidyl-glycerol can also interact with cardiolipin synthase resulting in a glycerol and a cardiolipin.

References:
PMID 8041620, PMID 9278503, PMID 16738553, PMID 10074094, PMID 6251087, PMID 6997313, PMID 1557036, PMID 2995358, PMID 2002065, PMID 9205837, PMID 3042771, PMID 7610040, PMID 3003065, PMID 8195097, PMID 9097040, PMID 2846511, PMID 8940025